Reactions with no subsystem in an organism or community that the file does not name (part 5 of 10)
Subsystem of Model Exported from COBRA Toolbox (pwendering/COMMIT), a genome-scale metabolic model of an organism or community that the file does not name. It holds 1922 reactions and 1104 genes.

reaction | equation | compartment | EC | gene rule | PMID
MNXR138575_c | D-Mannose 6-phosphate ⇌ D-Fructose 6-phosphate | cytosol | - | Soil724D2|Soil724D2.peg.1984 or Soil724D2|Soil724D2.peg.615 or Soil724D2|Soil724D2.peg.6605 or Soil724D2|Soil724D2.peg.7138 | -
MNXR138694_c | ATP + D-Fructose 6-phosphate → H+ + D-Fructose 1,6-bisphosphate + ADP | cytosol | - | Soil724D2|Soil724D2.peg.899 | -
MNXR138346_c | H2O + D-Fructose 1,6-bisphosphate → Phosphate + D-Fructose 6-phosphate | cytosol | - | Soil724D2|Soil724D2.peg.3957 or Soil724D2|Soil724D2.peg.6177 | -
MNXR138699_c | D-Glucose 6-phosphate ⇌ D-Fructose 6-phosphate | cytosol | - | Soil724D2|Soil724D2.peg.3820 | -
MNXR138824_c | D-Sorbitol 6-phosphate + Nicotinamide adenine dinucleotide ⇌ H+ + Nicotinamide adenine dinucleotide - reduced + D-Fructose 6-phosphate | cytosol | - | Soil724D2|Soil724D2.peg.6611 | -
MNXR138835_c | UDPglucose + D-Fructose 6-phosphate → H+ + UDP + Sucrose 6-phosphate | cytosol | - | Soil724D2|Soil724D2.peg.2419 | -
MNXR138350_c | H2O + Sucrose 6-phosphate → D-Glucose 6-phosphate + D-Fructose | cytosol | - | Soil724D2|Soil724D2.peg.1608 or Soil724D2|Soil724D2.peg.3073 or Soil724D2|Soil724D2.peg.3176 or Soil724D2|Soil724D2.peg.4752 or Soil724D2|Soil724D2.peg.6076 | -
MNXR138924_c | D-Glucose ⇌ D-Fructose | cytosol | - | Soil724D2|Soil724D2.peg.5055 | -
MNXR142010_c | 6 Phosphosucrose + H2O ⇌ D-Glucose 6-phosphate + D-Fructose | cytosol | - | Soil724D2|Soil724D2.peg.4750 or Soil724D2|Soil724D2.peg.4752 or Soil724D2|Soil724D2.peg.3077 or Soil724D2|Soil724D2.peg.4888 or Soil724D2|Soil724D2.peg.1157 or Soil724D2|Soil724D2.peg.3073 or Soil724D2|Soil724D2.peg.1824 or Soil724D2|Soil724D2.peg.3176 | -
MNXR138992_c | Sucrose + Phosphate ⇌ D-Glucose 1-phosphate + D-Fructose | cytosol | - | Soil724D2|Soil724D2.peg.1891 or Soil724D2|Soil724D2.peg.1093 | -
MNXR139900_c | 2 D-Fructose + D-glucopyranose → Gluconolactone + D-Sorbitol | cytosol | - | Soil724D2|Soil724D2.peg.2370 or Soil724D2|Soil724D2.peg.2444 or Soil724D2|Soil724D2.peg.2727 or Soil724D2|Soil724D2.peg.4139 or Soil724D2|Soil724D2.peg.4501 or Soil724D2|Soil724D2.peg.5061 or Soil724D2|Soil724D2.peg.5854 | -
MNXR107038_c | beta D Glucose + Nicotinamide adenine dinucleotide ⇌ H+ + Nicotinamide adenine dinucleotide - reduced + Gluconolactone | cytosol | - | Soil724D2|Soil724D2.peg.844 | -
MNXR107039_c | beta D Glucose + Nicotinamide adenine dinucleotide phosphate ⇌ H+ + Gluconolactone + Nicotinamide adenine dinucleotide phosphate - reduced | cytosol | - | Soil724D2|Soil724D2.peg.844 | -
MNXR107037_c | H2O + Gluconolactone → H+ + D-Gluconate | cytosol | - | Soil724D2|Soil724D2.peg.4820 or Soil724D2|Soil724D2.peg.2022 or Soil724D2|Soil724D2.peg.763 | -
MNXR139050_c | D-Gluconate → H2O + 2-Dehydro-3-deoxy-D-gluconate | cytosol | - | Soil724D2|Soil724D2.peg.5022 or Soil724D2|Soil724D2.peg.4374 | -
MNXR138209_c | ATP + 2-Dehydro-3-deoxy-D-gluconate → H+ + 2-Dehydro-3-deoxy-D-gluconate 6-phosphate + ADP | cytosol | - | Soil724D2|Soil724D2.peg.5763 or Soil724D2|Soil724D2.peg.885 | -
MNXR97897_c | 2-Dehydro-3-deoxy-D-gluconate 6-phosphate → Pyruvate + Glyceraldehyde 3-phosphate | cytosol | - | Soil724D2|Soil724D2.peg.5764 or Soil724D2|Soil724D2.peg.838 | -
MNXR103067_c | H2O + Pyruvate + Ubiquinone-8 → CO2 + Ubiquinol-8 + Acetate | cytosol | - | Soil724D2|Soil724D2.peg.6315 or Soil724D2|Soil724D2.peg.7341 | -
MNXR95265_c | O Acetyl L homoserine + L-selenocysteine ⇌ Acetate + L-selenocystathionine | cytosol | - | Soil724D2|Soil724D2.peg.1576 or Soil724D2|Soil724D2.peg.1575 | -
MNXR104315_c | H2O + L-selenocystathionine ⇌ 2 Ammonium + 2-Oxobutanoate + L-selenocysteine | cytosol | - | Soil724D2|Soil724D2.peg.1576 or Soil724D2|Soil724D2.peg.1575 or Soil724D2|Soil724D2.peg.1752 | -
MNXR123878_c | L-selenocysteine + a reduced unknown electron carrier → 2 H+ + L-Alanine + 2 Selenide + 2 an oxidized unknown electron carrier | cytosol | - | Soil724D2|Soil724D2.peg.2522 or Soil724D2|Soil724D2.peg.3775 or Soil724D2|Soil724D2.peg.4071 | -
MNXR138901_c | ATP + L-Alanine + UDP-N-acetylmuramate → H+ + ADP + Phosphate + UDP-N-acetylmuramoyl-L-alanine | cytosol | - | Soil724D2|Soil724D2.peg.2314 | -
MNXR138900_c | ATP + D-Glutamate + UDP-N-acetylmuramoyl-L-alanine → H+ + ADP + Phosphate + UDP-N-acetylmuramoyl-L-alanyl-D-glutamate | cytosol | - | Soil724D2|Soil724D2.peg.460 or Soil724D2|Soil724D2.peg.4837 | -
MNXR138890_c | ATP + Meso-2,6-Diaminoheptanedioate + UDP-N-acetylmuramoyl-L-alanyl-D-glutamate → H+ + UDP-N-acetylmuramoyl-L-alanyl-D-gamma-glutamyl-meso-2,6-diaminopimelate + ADP + Phosphate | cytosol | - | Soil724D2|Soil724D2.peg.463 | -
MNXR109004_c | UDP-N-acetylmuramoyl-L-alanyl-D-gamma-glutamyl-meso-2,6-diaminopimelate + ATP + D-Alanyl-D-alanine → H+ + UDP-N-acetylmuramoyl-L-alanyl-D-glutamyl-meso-2,6-diaminopimeloyl-D-alanyl-D-alanine + ADP + Phosphate | cytosol | - | Soil724D2|Soil724D2.peg.462 | -
MNXR109725_c | UDP-N-acetylmuramoyl-L-alanyl-D-glutamyl-meso-2,6-diaminopimeloyl-D-alanyl-D-alanine + di-trans,octa-cis-undecaprenyl phosphate → Undecaprenyl-diphospho-N-acetylmuramoyl-L-alanyl-D-glutamyl-meso-2,6-diaminopimeloyl-D-alanyl-D-alanine + UMP | cytosol | - | Soil724D2|Soil724D2.peg.461 | -
MNXR132731_c | Undecaprenyl phosphate + UDPMurAcoyl L Ala D gamma Glu L Lys D Ala D Ala ⇌ MurAcoyl L Ala D gamma Glu L Lys D Ala D Ala diphospho undecaprenol + UMP | cytosol | - | Soil724D2|Soil724D2.peg.461 | -
MNXR109724_c | UDPMurAcoyl L Ala D gamma Glu L Lys D Ala D Ala + di-trans,octa-cis-undecaprenyl phosphate ⇌ MurAcoyl L Ala D gamma Glu L Lys D Ala D Ala diphospho undecaprenol + UMP | cytosol | - | Soil724D2|Soil724D2.peg.461 | -
MNXR105177_c | UTP + Uridine ⇌ H+ + UDP + UMP | cytosol | - | Soil724D2|Soil724D2.peg.5652 | -
MNXR97351_c | Uridine + DGTP ⇌ H+ + DGDP + UMP | cytosol | - | Soil724D2|Soil724D2.peg.5652 | -
MNXR97320_c | ATP + DGMP ⇌ DGDP + ADP | cytosol | - | Soil724D2|Soil724D2.peg.282 or Soil724D2|Soil724D2.peg.4467 | -
MNXR97326_c | Cytidine + DGTP ⇌ H+ + CMP + DGDP | cytosol | - | Soil724D2|Soil724D2.peg.5652 | -
MNXR96118_c | ATP + DGDP → DGTP + ADP | cytosol | - | Soil724D2|Soil724D2.peg.3548 or Soil724D2|Soil724D2.peg.6684 | -
MNXR101885_c | DGTP + Nicotinamide adenine dinucleotide → H+ + DGDP + Nicotinamide adenine dinucleotide phosphate | cytosol | - | Soil724D2|Soil724D2.peg.1334 | -
MNXR95613_c | H+ + DGDP + Phosphoenolpyruvate → Pyruvate + DGTP | cytosol | - | Soil724D2|Soil724D2.peg.4121 or Soil724D2|Soil724D2.peg.5123 | -
MNXR103068_c | H+ + H2O + Pyruvate + 1.5 O2 + Phosphate → CO2 + 2 Hydrogen peroxide + Acetyl phosphate | cytosol | - | Soil724D2|Soil724D2.peg.6315 | -
MNXR103107_c | Pyruvate + ATP + Phosphate → H+ + Diphosphate + AMP + Phosphoenolpyruvate | cytosol | - | Soil724D2|Soil724D2.peg.2539 | -
MNXR97364_c | Dihydroxyacetone + Phosphoenolpyruvate → Pyruvate + Dihydroxyacetone phosphate | cytosol | - | Soil724D2|Soil724D2.peg.5108 and Soil724D2|Soil724D2.peg.5186 | -
MNXR103140_c | H2O + Pyruvate + ATP → 2 H+ + AMP + Phosphoenolpyruvate + Phosphate | cytosol | - | Soil724D2|Soil724D2.peg.6074 | -
MNXR97932_c | D-Glycerate 2-phosphate ⇌ H2O + Phosphoenolpyruvate | cytosol | - | Soil724D2|Soil724D2.peg.5177 | -
MNXR99766_c | H+ + IMP + Chorismate + Phosphoenolpyruvate → CO2 + Pyruvate + Futalosine + 2 Phosphate | cytosol | - | Soil724D2|Soil724D2.peg.3550 | -
MNXR95618_c | L-Alanine + Glyoxylate ⇌ Pyruvate + Glycine | cytosol | - | Soil724D2|Soil724D2.peg.7186 and Soil724D2|Soil724D2.peg.7186 | -
MNXR104504_c | Pyruvate + L-Serine ⇌ L-Alanine + Hydroxypyruvate | cytosol | - | Soil724D2|Soil724D2.peg.7186 and Soil724D2|Soil724D2.peg.7186 | -
MNXR141984_c | ATP + L-Alanine + UDP MurNAc → H+ + ADP + Phosphate + UDP-N-acetylmuramoyl-L-alanine | cytosol | - | Soil724D2|Soil724D2.peg.2314 | -
MNXR111941_c | Putrescine + Pyruvate ⇌ L-Alanine + 4-Aminobutanal | cytosol | - | Soil724D2|Soil724D2.peg.5504 | -
MNXR113546_c | Pyruvate + L-Tryptophan ⇌ Indolepyruvate + L-Alanine | cytosol | - | Soil724D2|Soil724D2.peg.5991 | -
MNXR104947_c | 2-Oxoglutarate + L-Tryptophan ⇌ Indolepyruvate + L-Glutamate | cytosol | - | Soil724D2|Soil724D2.peg.1377 or Soil724D2|Soil724D2.peg.1615 or Soil724D2|Soil724D2.peg.1995 or Soil724D2|Soil724D2.peg.6838 | -
MNXR96990_c_2 | Mercaptopyruvate + L-Glutamate → 2-Oxoglutarate + L-Cysteine | cytosol | - | Soil724D2|Soil724D2.peg.6838 | -
MNXR100289_c | H+ + Nicotinamide adenine dinucleotide - reduced + 2-Oxoglutarate + L-Glutamine → Nicotinamide adenine dinucleotide + 2 L-Glutamate | cytosol | - | Soil724D2|Soil724D2.peg.4308 or Soil724D2|Soil724D2.peg.6178 | -
MNXR100024_c | Ammonium + ATP + L-Glutamate → H+ + L-Glutamine + ADP + Phosphate | cytosol | - | Soil724D2|Soil724D2.peg.1556 or Soil724D2|Soil724D2.peg.4925 | -
MNXR95843_c | Chorismate + L-Glutamine → H+ + Anthranilate + Pyruvate + L-Glutamate | cytosol | - | Soil724D2|Soil724D2.peg.1379 or Soil724D2|Soil724D2.peg.3542 or Soil724D2|Soil724D2.peg.5411 or Soil724D2|Soil724D2.peg.6438 | -
MNXR138959_c | L-Lactate + 2 Ferricytochrome c C42H52FeN8O6S2 ⇌ 2 H+ + Pyruvate + 2 Ferrocytochrome C | cytosol | - | Soil724D2|Soil724D2.peg.2706 | -
MNXR113514_c | Pyruvate + L-Aspartate 4-semialdehyde → H+ + H2O + (2S,4S)-4-hydroxy-2,3,4,5-tetrahydrodipicolinate | cytosol | - | Soil724D2|Soil724D2.peg.135 or Soil724D2|Soil724D2.peg.423 | -
MNXR123105_c | H+ + Pyruvate + a [pyruvate dehydrogenase E2 protein] N6-lipoyl-L-lysine → CO2 + a [pyruvate dehydrogenase E2 protein] N6-S-acetyldihydrolipoyl-L-lysine | cytosol | - | Soil724D2|Soil724D2.peg.323 | -
MNXR123104_c | Coenzyme A + a [pyruvate dehydrogenase E2 protein] N6-S-acetyldihydrolipoyl-L-lysine → Pyruvate-dehydrogenase-dihydrolipoate + Acetyl-CoA | cytosol | - | Soil724D2|Soil724D2.peg.2225 | -
MNXR123103_c | Pyruvate-dehydrogenase-dihydrolipoate + Nicotinamide adenine dinucleotide → H+ + Nicotinamide adenine dinucleotide - reduced + a [pyruvate dehydrogenase E2 protein] N6-lipoyl-L-lysine | cytosol | - | Soil724D2|Soil724D2.peg.2224 | -
MNXR95864_c | H2O + Acetyl-CoA + tetrahydrodipicolinate → Coenzyme A + N Acetyl L 2 amino 6 oxopimelate | cytosol | - | Soil724D2|Soil724D2.peg.436 | -
MNXR95434_c | N acetyl LL 2 6 diaminopimelate + 2-Oxoglutarate ⇌ N Acetyl L 2 amino 6 oxopimelate + L-Glutamate | cytosol | - | Soil724D2|Soil724D2.peg.438 | -
MNXR100277_c | ATP + L-Glutamate → L-Glutamate 5-phosphate + ADP | cytosol | - | Soil724D2|Soil724D2.peg.3488 | -
MNXR99896_c | H+ + L-Glutamate 5-phosphate + Nicotinamide adenine dinucleotide phosphate - reduced → L-Glutamate 5-semialdehyde + Nicotinamide adenine dinucleotide phosphate + Phosphate | cytosol | - | Soil724D2|Soil724D2.peg.3490 | -
MNXR99897_c | L-Glutamate 5-semialdehyde → H+ + 1-Pyrroline-5-carboxylate + H2O | cytosol | - | none (spontaneous) | -
MNXR102301_c | 1-Pyrroline-5-carboxylate + 2 H2O + Nicotinamide adenine dinucleotide → H+ + Nicotinamide adenine dinucleotide - reduced + L-Glutamate | cytosol | - | Soil724D2|Soil724D2.peg.758 | -
MNXR100085_c | H2O + Nicotinamide adenine dinucleotide + L-Glutamate → H+ + Nicotinamide adenine dinucleotide - reduced + Ammonium + 2-Oxoglutarate | cytosol | - | Soil724D2|Soil724D2.peg.2572 | -
MNXR100291_c | H+ + 2-Oxoglutarate + L-Glutamine + Nicotinamide adenine dinucleotide phosphate - reduced → Nicotinamide adenine dinucleotide phosphate + 2 L-Glutamate | cytosol | - | Soil724D2|Soil724D2.peg.4309 or Soil724D2|Soil724D2.peg.69 or (Soil724D2|Soil724D2.peg.4308 and Soil724D2|Soil724D2.peg.4309) | -
MNXR102169_c | 2-Oxo-3-hydroxy-4-phosphobutanoate + L-Glutamate ⇌ 2-Oxoglutarate + O-Phospho-4-hydroxy-L-threonine | cytosol | - | Soil724D2|Soil724D2.peg.1548 | -
MNXR102220_c | 2-Oxoglutarate + Ornithine → L-Glutamate 5-semialdehyde + L-Glutamate | cytosol | - | Soil724D2|Soil724D2.peg.6582 | -
MNXR103352_c | H2O + L-Glutamate 5-semialdehyde + Nicotinamide adenine dinucleotide → 2 H+ + Nicotinamide adenine dinucleotide - reduced + L-Glutamate | cytosol | - | Soil724D2|Soil724D2.peg.7107 or Soil724D2|Soil724D2.peg.758 | -
MNXR102221_c | N2-Acetyl-L-ornithine + L-Glutamate ⇌ N-Acetyl-L-glutamate + Ornithine | cytosol | - | Soil724D2|Soil724D2.peg.309 or Soil724D2|Soil724D2.peg.6516 | -
MNXR102137_c | Carbamoyl phosphate + Ornithine ⇌ H+ + L-Citrulline + Phosphate | cytosol | - | Soil724D2|Soil724D2.peg.6520 | -
MNXR95949_c | L-Citrulline + ATP + L-Aspartate → H+ + Diphosphate + AMP + L Argininosuccinate | cytosol | - | Soil724D2|Soil724D2.peg.6521 | -
MNXR95948_c | L Argininosuccinate ⇌ L-Arginine + Fumarate | cytosol | - | Soil724D2|Soil724D2.peg.6856 or Soil724D2|Soil724D2.peg.6522 or Soil724D2|Soil724D2.peg.2102 | -
MNXR95945_c | H2O + L-Arginine → Urea + Ornithine | cytosol | - | Soil724D2|Soil724D2.peg.6586 | -
MNXR102218_c | Ornithine → L-Proline + Ammonium | cytosol | - | Soil724D2|Soil724D2.peg.5780 | -
MNXR103187_c | L-Proline + Flavin adenine dinucleotide oxidized ⇌ 1-Pyrroline-5-carboxylate + Flavin adenine dinucleotide reduced | cytosol | - | Soil724D2|Soil724D2.peg.7106 or Soil724D2|Soil724D2.peg.759 | -
MNXR102302_c | 2 H+ + 1-Pyrroline-5-carboxylate + Nicotinamide adenine dinucleotide phosphate - reduced → L-Proline + Nicotinamide adenine dinucleotide phosphate | cytosol | - | Soil724D2|Soil724D2.peg.3491 or Soil724D2|Soil724D2.peg.591 | -
MNXR140949_c | L-Proline + Ubiquinone → H+ + Ubiquinol + (S)-1-pyrroline-5-carboxylate | cytosol | - | Soil724D2|Soil724D2.peg.759 | -
MNXR138985_c | 2 H2O + Nicotinamide adenine dinucleotide + (S)-1-pyrroline-5-carboxylate → H+ + Nicotinamide adenine dinucleotide - reduced + L-Glutamate | cytosol | - | Soil724D2|Soil724D2.peg.758 | -
MNXR138701_c | 2-Oxoglutarate + L-Phenylalanine ⇌ L-Glutamate + Phenylpyruvate | cytosol | - | Soil724D2|Soil724D2.peg.1599 or Soil724D2|Soil724D2.peg.1615 or Soil724D2|Soil724D2.peg.1995 or Soil724D2|Soil724D2.peg.3536 or Soil724D2|Soil724D2.peg.5197 or Soil724D2|Soil724D2.peg.6838 | -
MNXR105000_c | 2-Oxoglutarate + L-Tyrosine ⇌ 3-(4-Hydroxyphenyl)pyruvate + L-Glutamate | cytosol | - | Soil724D2|Soil724D2.peg.1599 or Soil724D2|Soil724D2.peg.1615 or Soil724D2|Soil724D2.peg.1995 or Soil724D2|Soil724D2.peg.3536 or Soil724D2|Soil724D2.peg.5197 or Soil724D2|Soil724D2.peg.6838 | -
MNXR96230_c | L-Valine + 2-Oxoglutarate ⇌ 3-Methyl-2-oxobutanoate + L-Glutamate | cytosol | - | Soil724D2|Soil724D2.peg.5035 | -
MNXR102173_c | Coenzyme A + 3-Methyl-2-oxobutanoate + Nicotinamide adenine dinucleotide → Nicotinamide adenine dinucleotide - reduced + CO2 + Isobutyryl-CoA | cytosol | - | Soil724D2|Soil724D2.peg.40 or Soil724D2|Soil724D2.peg.6037 or (Soil724D2|Soil724D2.peg.2880 and Soil724D2|Soil724D2.peg.2881 and Soil724D2|Soil724D2.peg.2882 and Soil724D2|Soil724D2.peg.2883) | -
MNXR115069_c | Isobutyryl-CoA + BCAA-dehydrogenase-DH-lipoyl ⇌ BCAA-dehydrogenase-2MP-DH-lipoyl + Coenzyme A | cytosol | - | Soil724D2|Soil724D2.peg.40 or Soil724D2|Soil724D2.peg.2225 or Soil724D2|Soil724D2.peg.2883 | -
MNXR114962_c | H+ + 3-Methyl-2-oxobutanoate + BCAA-dehydrogenase-lipoyl ⇌ BCAA-dehydrogenase-2MP-DH-lipoyl + CO2 | cytosol | - | Soil724D2|Soil724D2.peg.41 or Soil724D2|Soil724D2.peg.42 or Soil724D2|Soil724D2.peg.2226 or Soil724D2|Soil724D2.peg.2227 or Soil724D2|Soil724D2.peg.2881 or Soil724D2|Soil724D2.peg.2882 | -
MNXR95319_c | H+ + Flavin adenine dinucleotide oxidized + Isobutyryl-CoA → Flavin adenine dinucleotide reduced + 2-Methylprop-2-enoyl-CoA | cytosol | - | Soil724D2|Soil724D2.peg.44 or Soil724D2|Soil724D2.peg.48 | -
MNXR141870_c | H2O + 3-Methyl-2-oxobutanoate + 5 10 Methylenetetrahydrofolate ⇌ 2-Dehydropantoate + Tetrahydrofolate | cytosol | - | Soil724D2|Soil724D2.peg.3512 | -
MNXR141853_c | Homocysteine + 5-Methyltetrahydrofolate ⇌ L-Methionine + Tetrahydrofolate | cytosol | - | Soil724D2|Soil724D2.peg.5353 or Soil724D2|Soil724D2.peg.4932 | -
MNXR101479_c | Hydrogen peroxide + L-Methionine → H2O + L-Methionine Sulfoxide | cytosol | - | none (spontaneous) | -
MNXR138590_c | Hydrogen peroxide + L-Methionine → H2O + L-methionine-R-sulfoxide | cytosol | - | none (spontaneous) | -
MNXR138594_c | L-methionine-R-sulfoxide + Reduced thioredoxin → Oxidized thioredoxin + H2O + L-Methionine | cytosol | - | Soil724D2|Soil724D2.peg.1244 or Soil724D2|Soil724D2.peg.1463 | -
MNXR101486_c | Hydrogen peroxide + L-Methionine → H2O + L methionine R oxide | cytosol | - | Soil724D2|Soil724D2.peg.4835 | -
MNXR101485_c | L methionine R oxide + Reduced thioredoxin → Oxidized thioredoxin + H2O + L-Methionine | cytosol | - | Soil724D2|Soil724D2.peg.4835 | -
MNXR101555_c | Homocysteine + 5 Methyltetrahydropteroyltri L glutamate ⇌ Tetrahydropteroyltri L glutamate + L-Methionine | cytosol | - | Soil724D2|Soil724D2.peg.5230 | -
MNXR136766_c | S-Adenosyl-L-methionine + Tetrahydropteroyltri L glutamate → H+ + S-Adenosyl-L-homocysteine + 5 Methyltetrahydropteroyltri L glutamate | cytosol | - | Soil724D2|Soil724D2.peg.5230 | -
MNXR138611_c | 5 Methyltetrahydropteroyltri L glutamate + L-Homocysteine ⇌ Tetrahydropteroyltri L glutamate + L-Methionine | cytosol | - | Soil724D2|Soil724D2.peg.5230 | -
MNXR96881_c | 2 S-Adenosyl-L-methionine + Coproporphyrinogen III ⇌ 2 CO2 + 2 5'-Deoxyadenosine + Protoporphyrinogen IX + 2 L-Methionine | cytosol | - | Soil724D2|Soil724D2.peg.7190 or Soil724D2|Soil724D2.peg.7191 | -
MNXR113967_c | 2 S-Adenosyl-L-methionine + tRNA containing 6-isopentenyladenosine + Sulfur donor ⇌ 5'-Deoxyadenosine + L-Methionine + 2-Thio-N6-dimethylallyladenine in tRNA | cytosol | - | Soil724D2|Soil724D2.peg.109 | -
MNXR100578_c | S-Methyl-L-methionine + Homocysteine ⇌ H+ + 2 L-Methionine | cytosol | - | Soil724D2|Soil724D2.peg.1747 | -
MNXR139268_c | 10-Formyltetrahydrofolate + N1-(5-Phospho-D-ribosyl)glycinamide ⇌ H+ + N2-Formyl-N1-(5-phospho-D-ribosyl)glycinamide + Tetrahydrofolate | cytosol | - | Soil724D2|Soil724D2.peg.4298 | -
MNXR139278_c | H2O + ATP + L-Glutamine + N2-Formyl-N1-(5-phospho-D-ribosyl)glycinamide → H+ + 2-(formamido)-N1-(5-phospho-beta-D-ribosyl)acetamidine + ADP + 2 L-Glutamate + Phosphate | cytosol | - | Soil724D2|Soil724D2.peg.4302 or Soil724D2|Soil724D2.peg.4301 | -
MNXR139261_c | ATP + 2-(formamido)-N1-(5-phospho-beta-D-ribosyl)acetamidine → H+ + AIR + ADP + Phosphate | cytosol | - | Soil724D2|Soil724D2.peg.4299 | -
MNXR108194_c | 2 S-Adenosyl-L-methionine + AIR → 3 H+ + carbon monoxide + 5'-Deoxyadenosine + Formate + L-Methionine + 4-Amino-2-methyl-5-phosphomethylpyrimidine | cytosol | - | Soil724D2|Soil724D2.peg.4494 | -
MNXR139852_c | carbon monoxide + H2O + Quinone ⇌ CO2 + Hydroquinone (C15603) | cytosol | - | Soil724D2|Soil724D2.peg.7194 or Soil724D2|Soil724D2.peg.7195 or Soil724D2|Soil724D2.peg.7193 | -
MNXR138965_c | D-Glucose + Quinone ⇌ Gluconolactone + Hydroquinone (C15603) | cytosol | - | Soil724D2|Soil724D2.peg.6319 | -
MNXR140071_c | Nicotinamide adenine dinucleotide + D-glucopyranose ⇌ H+ + Nicotinamide adenine dinucleotide - reduced + Gluconolactone | cytosol | - | Soil724D2|Soil724D2.peg.229 or Soil724D2|Soil724D2.peg.1163 or Soil724D2|Soil724D2.peg.5699 or Soil724D2|Soil724D2.peg.4363 or Soil724D2|Soil724D2.peg.768 or Soil724D2|Soil724D2.peg.127 or Soil724D2|Soil724D2.peg.2036 or Soil724D2|Soil724D2.peg.4373 or Soil724D2|Soil724D2.peg.1645 or Soil724D2|Soil724D2.peg.3429 or Soil724D2|Soil724D2.peg.551 or Soil724D2|Soil724D2.peg.1224 | -
MNXR103045_c | ATP + 4-Amino-2-methyl-5-phosphomethylpyrimidine → 2-Methyl-4-amino-5-hydroxymethylpyrimidine diphosphate + ADP | cytosol | - | Soil724D2|Soil724D2.peg.4496 | -
MNXR94806_c | 2-Methyl-4-amino-5-hydroxymethylpyrimidine diphosphate + H2O → H+ + 4-Amino-2-methyl-5-phosphomethylpyrimidine + Phosphate | cytosol | - | Soil724D2|Soil724D2.peg.1176 or Soil724D2|Soil724D2.peg.5967 | -
MNXR104908_c | H+ + 2-Methyl-4-amino-5-hydroxymethylpyrimidine diphosphate + 4-Methyl-5-(2-phosphoethyl)-thiazole → Diphosphate + Thiamin monophosphate | cytosol | - | Soil724D2|Soil724D2.peg.4495 or Soil724D2|Soil724D2.peg.4500 | -
MNXR104823_c | H2O + Thiamin monophosphate → thiamine + Phosphate | cytosol | - | Soil724D2|Soil724D2.peg.530 or Soil724D2|Soil724D2.peg.272 | -
MNXR104886_c | ATP + thiamine → H+ + AMP + Thiamine diphosphate | cytosol | - | Soil724D2|Soil724D2.peg.7251 | -
MNXR114031_c | 2 H+ + 2-Methyl-4-amino-5-hydroxymethylpyrimidine diphosphate + 2-(2-Carboxy-4-methylthiazol-5-yl)ethyl phosphate → Diphosphate + CO2 + Thiamin monophosphate | cytosol | - | Soil724D2|Soil724D2.peg.4495 | -
MNXR111053_c | ATP + AIR + Bicarbonate → 2 H+ + 5-phosphoribosyl-5-carboxyaminoimidazole + ADP + Phosphate | cytosol | - | Soil724D2|Soil724D2.peg.4306 | -
MNXR95852_c | L-Histidinol phosphate + 2-Oxoglutarate ⇌ 3-(Imidazol-4-yl)-2-oxopropyl phosphate + L-Glutamate | cytosol | - | Soil724D2|Soil724D2.peg.3536 or (Soil724D2|Soil724D2.peg.5991 and Soil724D2|Soil724D2.peg.5991) or Soil724D2|Soil724D2.peg.3536 | -
MNXR138654_c | Formamide + L-Glutamate → H2O + N Formimino L glutamate | cytosol | - | Soil724D2|Soil724D2.peg.2575 or Soil724D2|Soil724D2.peg.3015 | -
MNXR138654_c | H2O + N Formimino L glutamate → Formamide + 2 L-Glutamate | cytosol | - | Soil724D2|Soil724D2.peg.2575 or Soil724D2|Soil724D2.peg.3015 | -
MNXR99615_c | Formamide + H2O → Ammonium + Formate | cytosol | - | - | -
MNXR100136_c | H2O + Reduced glutathione ⇌ Cys-Gly + L-Glutamate | cytosol | - | Soil724D2|Soil724D2.peg.7187 or Soil724D2|Soil724D2.peg.1373 | -
MNXR139015_c | ATP + L-Glutamate + Tetrahydrofolate ⇌ H+ + ADP + Phosphate + THF L glutamate | cytosol | - | Soil724D2|Soil724D2.peg.2315 and Soil724D2|Soil724D2.peg.2315 | -
MNXR139015_c | ATP + 5,6,7,8-Tetrahydrofolate + 2 L-Glutamate ⇌ ADP + Phosphate + THF L glutamate | cytosol | - | Soil724D2|Soil724D2.peg.2315 | -
MNXR100288_c | L-Glutamate → D-Glutamate | cytosol | - | Soil724D2|Soil724D2.peg.747 | -
MNXR105038_c | UDP-N-acetyl-α-D-muramoyl-L-alanine + ATP + D-Glutamate → H+ + ADP + Phosphate + UDP-N-acetyl-α-D-muramoyl-L-alanyl-D-glutamate | cytosol | - | Soil724D2|Soil724D2.peg.460 | -
MNXR107722_c | ATP + Meso-2,6-Diaminoheptanedioate + UDP-N-acetyl-α-D-muramoyl-L-alanyl-D-glutamate → H+ + UDP-N-acetylmuramoyl-L-alanyl-D-gamma-glutamyl-meso-2,6-diaminopimelate + ADP + Phosphate | cytosol | - | Soil724D2|Soil724D2.peg.463 | -
MNXR100107_c | L-Glutamine + beta-D-Fructose 6-phosphate ⇌ D-Glucosamine 6-phosphate + 2 L-Glutamate | cytosol | - | Soil724D2|Soil724D2.peg.6283 | -
MNXR102526_c | D-Glucosamine 1-phosphate ⇌ D-Glucosamine 6-phosphate | cytosol | - | Soil724D2|Soil724D2.peg.6282 | -
MNXR100086_c | H2O + Nicotinamide adenine dinucleotide phosphate + 2 L-Glutamate ⇌ H+ + 2 Ammonium + 2-Oxoglutarate + Nicotinamide adenine dinucleotide phosphate - reduced | cytosol | - | Soil724D2|Soil724D2.peg.2572 or Soil724D2|Soil724D2.peg.4309 or Soil724D2|Soil724D2.peg.4308 | -
MNXR104730_c | 2-Oxoglutarate + Taurine + O2 → H+ + Sulfite + CO2 + Aminoacetaldehyde + Succinate | cytosol | - | Soil724D2|Soil724D2.peg.1695 | -
MNXR107552_c | H+ + Succinate + Cystathionine ⇌ L-Cysteine + O-Succinyl-L-homoserine | cytosol | - | Soil724D2|Soil724D2.peg.1752 or Soil724D2|Soil724D2.peg.1576 | -
MNXR97005_c | H+ + L-Cysteine + Nicotinamide adenine dinucleotide phosphate - reduced → L-Alanine + Nicotinamide adenine dinucleotide phosphate + Hydrogen sulfide | cytosol | - | Soil724D2|Soil724D2.peg.3775 | -
MNXR141024_c | ATP + L-Alanine + UDP-N-acetyl-α-D-muramate → H+ + UDP-N-acetyl-α-D-muramoyl-L-alanine + ADP + Phosphate | cytosol | - | Soil724D2|Soil724D2.peg.2314 | -
MNXR109738_c | Pyruvate + Taurine ⇌ L-Alanine + sulfoacetaldehyde | cytosol | - | Soil724D2|Soil724D2.peg.72 | -
MNXR95865_c | Malonate semialdehyde + L-Alanine ⇌ Beta-Alanine + Pyruvate | cytosol | - | Soil724D2|Soil724D2.peg.5504 or Soil724D2|Soil724D2.peg.72 | -
MNXR95748_c | 2 H+ + Nicotinamide adenine dinucleotide - reduced + Beta-Alanine ⇌ H2O + 3 Aminopropanal + Nicotinamide adenine dinucleotide | cytosol | - | Soil724D2|Soil724D2.peg.2375 or Soil724D2|Soil724D2.peg.3711 or Soil724D2|Soil724D2.peg.1750 or Soil724D2|Soil724D2.peg.2018 or Soil724D2|Soil724D2.peg.1402 | -
MNXR141944_c | Beta-Alanine + ATP + Pantoate → 2 H+ + Diphosphate + AMP + (R)-Pantothenate | cytosol | - | Soil724D2|Soil724D2.peg.3511 | -
MNXR95862_c | Beta-Alanine + 2-Oxoglutarate ⇌ Malonate semialdehyde + 2 L-Glutamate | cytosol | - | Soil724D2|Soil724D2.peg.5500 or Soil724D2|Soil724D2.peg.5504 or Soil724D2|Soil724D2.peg.72 | -
MNXR101665_c | Coenzyme A + Malonate semialdehyde + Nicotinamide adenine dinucleotide → Nicotinamide adenine dinucleotide - reduced + CO2 + Acetyl-CoA | cytosol | - | Soil724D2|Soil724D2.peg.5081 | -
RXN-20154_c | Acetyl-CoA + a [protein]-L-cysteine ⇌ Coenzyme A + a [protein] S-acetyl-L-cysteine | cytosol | - | Soil724D2|Soil724D2.peg.39 | -
MNXR123189_c | Acetyl-CoA + a [BCCP dimer]-N6-carboxybiotinyl-L-lysine → Malonyl-CoA + a [BCCP dimer]-N6-biotinyl-L-lysine | cytosol | - | Soil724D2|Soil724D2.peg.4119 or Soil724D2|Soil724D2.peg.4120 | -
MNXR115738_c | ATP + Bicarbonate + a [BCCP dimer]-N6-biotinyl-L-lysine → H+ + ADP + Phosphate + a [BCCP dimer]-N6-carboxybiotinyl-L-lysine | cytosol | - | Soil724D2|Soil724D2.peg.2838 | -
MNXR111048_c | H2O + Acetyl-CoA + Pyruvate → H+ + Coenzyme A + (R)-citramalate | cytosol | - | Soil724D2|Soil724D2.peg.925 | -
MNXR108509_c | (R)-citramalate ⇌ H2O + Citraconate | cytosol | - | Soil724D2|Soil724D2.peg.3476 or Soil724D2|Soil724D2.peg.3477 | -
MNXR109490_c | Acetyl-CoA + D-Glucosamine 1-phosphate → H+ + Coenzyme A + N-acetyl-alpha-D-glucosamine 1-phosphate | cytosol | - | Soil724D2|Soil724D2.peg.6405 | -
MNXR106519_c | H+ + UTP + N-acetyl-alpha-D-glucosamine 1-phosphate → Diphosphate + 2 UDP-N-acetyl-D-glucosamine | cytosol | - | Soil724D2|Soil724D2.peg.6405 | -
MNXR138898_c | UDP-N-acetyl-D-glucosamine + Phosphoenolpyruvate → Phosphate + UDP-N-acetyl-3-O-(1-carboxyvinyl)-D-glucosamine | cytosol | - | Soil724D2|Soil724D2.peg.456 or Soil724D2|Soil724D2.peg.6211 or Soil724D2|Soil724D2.peg.6944 | -
MNXR138902_c | H+ + Nicotinamide adenine dinucleotide phosphate - reduced + UDP-N-acetyl-3-O-(1-carboxyvinyl)-D-glucosamine → Nicotinamide adenine dinucleotide phosphate + UDP-N-acetylmuramate | cytosol | - | Soil724D2|Soil724D2.peg.457 | -
MNXR136005_c | ATP + L-alanine-D-glutamate-meso-2,6-diaminoheptanedioate + UDP-N-acetylmuramate → H+ + UDP-N-acetylmuramoyl-L-alanyl-D-gamma-glutamyl-meso-2,6-diaminopimelate + ADP + Phosphate | cytosol | - | - | -
MNXR105117_c | ATP + L-alanine-D-glutamate-meso-2,6-diaminoheptanedioate-D-alanine + UDP-N-acetylmuramate → H+ + ADP + Phosphate + UDP-N-acetylmuramoyl-L-alanyl-D-gamma-glutamyl-meso-2,6-diaminopimelate-D-alanine | cytosol | - | - | -
MNXR136006_c | H2O + UDP-N-acetylmuramoyl-L-alanyl-D-gamma-glutamyl-meso-2,6-diaminopimelate-D-alanine → UDP-N-acetylmuramoyl-L-alanyl-D-gamma-glutamyl-meso-2,6-diaminopimelate + D-Alanine | cytosol | - | Soil724D2|Soil724D2.peg.5510 | -
MNXR97134_c | D-Alanine + H2O + O2 → Ammonium + Hydrogen peroxide + Pyruvate | cytosol | - | Soil724D2|Soil724D2.peg.4499 | -
MNXR123129_c | H+ + Pyruvate + Acetaldehyde → ACETOIN + CO2 | cytosol | - | Soil724D2|Soil724D2.peg.6315 or Soil724D2|Soil724D2.peg.7341 | -
MNXR112943_c | Coenzyme A + ACETOIN + Nicotinamide adenine dinucleotide → H+ + Nicotinamide adenine dinucleotide - reduced + Acetyl-CoA + Acetaldehyde | cytosol | - | Soil724D2|Soil724D2.peg.2880 or Soil724D2|Soil724D2.peg.6037 | -
MNXR106445_c | H2O + 2-Oxoglutarate + Acetyl-CoA ⇌ H+ + Coenzyme A + (2R)-homocitrate | cytosol | - | Soil724D2|Soil724D2.peg.7118 or Soil724D2|Soil724D2.peg.3959 | -
MNXR108174_c | (2R)-homocitrate → H2O + cis-homoaconitate | cytosol | - | Soil724D2|Soil724D2.peg.3477 | -
MNXR100552_c | (1R,2S)-homoisocitrate ⇌ H2O + cis-homoaconitate | cytosol | - | Soil724D2|Soil724D2.peg.3477 | -
MNXR113132_c | (2R)-homocitrate ⇌ (1R,2S)-homoisocitrate | cytosol | - | Soil724D2|Soil724D2.peg.3477 | -
MNXR107239_c | Nicotinamide adenine dinucleotide + (1R,2S)-homoisocitrate → Nicotinamide adenine dinucleotide - reduced + CO2 + 2-oxoadipate | cytosol | - | Soil724D2|Soil724D2.peg.7109 | -
MNXR94818_c | Coenzyme A + 2-oxoadipate + Nicotinamide adenine dinucleotide → Nicotinamide adenine dinucleotide - reduced + CO2 + Glutaryl-CoA | cytosol | - | Soil724D2|Soil724D2.peg.2880 or Soil724D2|Soil724D2.peg.2224 or Soil724D2|Soil724D2.peg.2225 or Soil724D2|Soil724D2.peg.2883 | -
MNXR138517_c | Nicotinamide adenine dinucleotide + (1R,2S)-homoisocitrate → H+ + Nicotinamide adenine dinucleotide - reduced + oxalo-glutarate | cytosol | - | Soil724D2|Soil724D2.peg.7109 | -
MNXR102234_c | oxalo-glutarate → CO2 + 2-oxoadipate | cytosol | - | Soil724D2|Soil724D2.peg.7109 | -
MNXR106650_c | Coenzyme A + Malonate semialdehyde + Nicotinamide adenine dinucleotide phosphate ⇌ CO2 + Acetyl-CoA + Nicotinamide adenine dinucleotide phosphate - reduced | cytosol | - | Soil724D2|Soil724D2.peg.64 or Soil724D2|Soil724D2.peg.5081 | -
MNXR95653_c | H+ + Coenzyme A + trans-homoaconitate ⇌ 2-Oxoglutarate + Acetyl-CoA | cytosol | - | Soil724D2|Soil724D2.peg.7118 or Soil724D2|Soil724D2.peg.3959 | -
MNXR115983_c | D-threo-isocitrate + Nicotinamide adenine dinucleotide phosphate ⇌ CO2 + 2-Oxoglutarate + Nicotinamide adenine dinucleotide phosphate - reduced | cytosol | - | Soil724D2|Soil724D2.peg.4129 | -
MNXR100364_c | 2-Oxoglutarate + Glycine ⇌ Glyoxylate + 2 L-Glutamate | cytosol | - | Soil724D2|Soil724D2.peg.7186 | -
MNXR100331_c | H+ + Nicotinamide adenine dinucleotide - reduced + Glyoxylate → Glycolate + Nicotinamide adenine dinucleotide | cytosol | - | Soil724D2|Soil724D2.peg.3821 or Soil724D2|Soil724D2.peg.6326 | -
MNXR100339_c | Glycolate + Ubiquinone-8 → Ubiquinol-8 + Glyoxylate | cytosol | - | Soil724D2|Soil724D2.peg.7227 | -
MNXR100332_c | H+ + Nicotinamide adenine dinucleotide phosphate - reduced + Glyoxylate → Glycolate + Nicotinamide adenine dinucleotide phosphate | cytosol | - | Soil724D2|Soil724D2.peg.6326 | -
MNXR100340_c | Glycolate + Menaquinone 8 → Menaquinol 8 + Glyoxylate | cytosol | - | Soil724D2|Soil724D2.peg.7227 | -
MNXR99637_c | Menaquinol 8 + Fumarate → Succinate + Menaquinone 8 | cytosol | - | Soil724D2|Soil724D2.peg.2054 or Soil724D2|Soil724D2.peg.4998 or (Soil724D2|Soil724D2.peg.2054 and Soil724D2|Soil724D2.peg.2056) | -
MNXR115982_c | D-threo-isocitrate ⇌ Succinate + Glyoxylate | cytosol | - | Soil724D2|Soil724D2.peg.5898 | -
MNXR116240_c | Menaquinol + Fumarate ⇌ Menaquinone + Succinate | cytosol | - | Soil724D2|Soil724D2.peg.1234 or Soil724D2|Soil724D2.peg.1235 or Soil724D2|Soil724D2.peg.2056 | -
MNXR123317_c | Menaquinone + (S)-Dihydroorotate → Orotate + Menaquinol | cytosol | - | Soil724D2|Soil724D2.peg.939 | -
MNXR97419_c | Menaquinone 6 + (S)-Dihydroorotate ⇌ Orotate + Menaquinol 6 | cytosol | - | Soil724D2|Soil724D2.peg.939 | -
MNXR102231_c | Diphosphate + Orotidine 5'-phosphate ⇌ Orotate + 5-Phospho-alpha-D-ribose 1-diphosphate | cytosol | - | Soil724D2|Soil724D2.peg.426 | -
MNXR95482_c | Adenine + 5-Phospho-alpha-D-ribose 1-diphosphate → Diphosphate + AMP | cytosol | - | Soil724D2|Soil724D2.peg.2266 | -
MNXR96132_c | ATP + 5-Phospho-alpha-D-ribose 1-diphosphate → Diphosphate + 1-(5-Phosphoribosyl)-ATP | cytosol | - | Soil724D2|Soil724D2.peg.5200 | -
MNXR103155_c | 1-(5-Phosphoribosyl)-ATP + H2O → H+ + Diphosphate + 1-(5-Phosphoribosyl)-AMP | cytosol | - | Soil724D2|Soil724D2.peg.5195 | -
MNXR103154_c | 1-(5-Phosphoribosyl)-AMP + H2O → 1-(5-Phosphoribosyl)-5-[(5-phosphoribosylamino)methylideneamino]imidazole-4-carboxamide | cytosol | - | Soil724D2|Soil724D2.peg.5195 | -
MNXR103169_c | 1-(5-Phosphoribosyl)-5-[(5-phosphoribosylamino)methylideneamino]imidazole-4-carboxamide → 5-[(5-phospho-1-deoxyribulos-1-ylamino)methylideneamino]-1-(5-phosphoribosyl)imidazole-4-carboxamide | cytosol | - | Soil724D2|Soil724D2.peg.6909 | -
MNXR100811_c | 5-[(5-phospho-1-deoxyribulos-1-ylamino)methylideneamino]-1-(5-phosphoribosyl)imidazole-4-carboxamide + L-Glutamine → H+ + D-erythro-1-(Imidazol-4-yl)glycerol 3-phosphate + 5-Amino-1-(5-Phospho-D-ribosyl)imidazole-4-carboxamide + L-Glutamate | cytosol | - | Soil724D2|Soil724D2.peg.5196 or Soil724D2|Soil724D2.peg.5197 or (Soil724D2|Soil724D2.peg.5196 and Soil724D2|Soil724D2.peg.5197) | -
MNXR100813_c | D-erythro-1-(Imidazol-4-yl)glycerol 3-phosphate → 3-(Imidazol-4-yl)-2-oxopropyl phosphate + H2O | cytosol | - | Soil724D2|Soil724D2.peg.5198 | -
MNXR126234_c | 2-Oxoglutarate + L-Phenylalanine ⇌ 3-phenyl-2-oxopropanoate + 2 L-Glutamate | cytosol | - | Soil724D2|Soil724D2.peg.1615 or Soil724D2|Soil724D2.peg.438 or Soil724D2|Soil724D2.peg.3536 or Soil724D2|Soil724D2.peg.5991 | -
MNXR126086_c | H+ + Prephenate ⇌ CO2 + 3-phenyl-2-oxopropanoate + H2O | cytosol | - | Soil724D2|Soil724D2.peg.2287 | -
MNXR107118_c | 2-Oxoglutarate + Taurine ⇌ sulfoacetaldehyde + 2 L-Glutamate | cytosol | - | Soil724D2|Soil724D2.peg.5500 or Soil724D2|Soil724D2.peg.5504 or Soil724D2|Soil724D2.peg.72 | -
MNXR107610_c | H+ + sulfoacetaldehyde + Nicotinamide adenine dinucleotide phosphate - reduced → Isethionic acid + Nicotinamide adenine dinucleotide phosphate | cytosol | - | Soil724D2|Soil724D2.peg.3629 | -
MNXR109737_c | sulfoacetaldehyde + Phosphate → H+ + 3 Sulfite + Acetyl phosphate | cytosol | - | Soil724D2|Soil724D2.peg.6061 or Soil724D2|Soil724D2.peg.7121 | -
MNXR140043_c | ATP + 7,8-dihydropteroate + 2 L-Glutamate → H+ + 7,8-Dihydrofolate + ADP + Phosphate | cytosol | - | Soil724D2|Soil724D2.peg.2315 | -
MNXR97400_c | 7,8-Dihydrofolate + Nicotinamide adenine dinucleotide phosphate ⇌ H+ + Nicotinamide adenine dinucleotide phosphate - reduced + Folate | cytosol | - | Soil724D2|Soil724D2.peg.7047 or Soil724D2|Soil724D2.peg.1681 or Soil724D2|Soil724D2.peg.4839 or Soil724D2|Soil724D2.peg.6127 | -
MNXR139011_c | 5,6,7,8-Tetrahydrofolate + 2 Nicotinamide adenine dinucleotide ⇌ 2 H+ + 2 Nicotinamide adenine dinucleotide - reduced + Folate | cytosol | - | Soil724D2|Soil724D2.peg.1681 | -
MNXR139013_c | 2 Nicotinamide adenine dinucleotide phosphate + 5,6,7,8-Tetrahydrofolate ⇌ 2 H+ + 2 Nicotinamide adenine dinucleotide phosphate - reduced + Folate | cytosol | - | Soil724D2|Soil724D2.peg.1681 | -
MNXR97399_c | 7,8-Dihydrofolate + Nicotinamide adenine dinucleotide ⇌ H+ + Nicotinamide adenine dinucleotide - reduced + Folate | cytosol | - | Soil724D2|Soil724D2.peg.1681 | -
MNXR139012_c | Nicotinamide adenine dinucleotide phosphate + Tetrahydrofolate ⇌ H+ + 7,8-Dihydrofolate + Nicotinamide adenine dinucleotide phosphate - reduced | cytosol | - | Soil724D2|Soil724D2.peg.1681 or Soil724D2|Soil724D2.peg.4839 or Soil724D2|Soil724D2.peg.7047 or Soil724D2|Soil724D2.peg.6127 | -
MNXR139010_c | 5,6,7,8-Tetrahydrofolate + Nicotinamide adenine dinucleotide ⇌ H+ + Nicotinamide adenine dinucleotide - reduced + 7,8-Dihydrofolate | cytosol | - | Soil724D2|Soil724D2.peg.1681 | -
MNXR95161_c | 2-Oxoglutarate + L-Cysteate ⇌ 3-sulfopyruvate + 2 L-Glutamate | cytosol | - | Soil724D2|Soil724D2.peg.1615 or Soil724D2|Soil724D2.peg.438 | -
MNXR110837_c | (2R)-3-sulfolactate + Nicotinamide adenine dinucleotide ⇌ H+ + Nicotinamide adenine dinucleotide - reduced + 3-sulfopyruvate | cytosol | - | Soil724D2|Soil724D2.peg.4130 | -
MNXR108721_c | 2-Oxoglutarate + (S)-3-amino-2-methylpropanoate ⇌ 2 L-Glutamate + (S)-methylmalonate-semialdehyde | cytosol | - | Soil724D2|Soil724D2.peg.5500 | -
MNXR97144_c | 2-Oxoglutarate + LL-2,6-Diaminoheptanedioate ⇌ H+ + H2O + tetrahydrodipicolinate + 2 L-Glutamate | cytosol | - | Soil724D2|Soil724D2.peg.3487 or Soil724D2|Soil724D2.peg.1599 | -
MNXR138986_c | 2 H2O + Nicotinamide adenine dinucleotide phosphate + (S)-1-pyrroline-5-carboxylate ⇌ H+ + Nicotinamide adenine dinucleotide phosphate - reduced + 2 L-Glutamate | cytosol | - | Soil724D2|Soil724D2.peg.7107 or Soil724D2|Soil724D2.peg.758 | -
MNXR109292_c | 2-Oxoglutarate + erythro-4-hydroxy-L-glutamate ⇌ 2 L-Glutamate + (4R)-4-hydroxy-2-oxoglutarate | cytosol | - | Soil724D2|Soil724D2.peg.1615 or Soil724D2|Soil724D2.peg.438 | -
R12214_c | 2-Oxoglutarate + 1,5-Diaminopentane ⇌ 5-aminopentanal + 2 L-Glutamate | cytosol | - | Soil724D2|Soil724D2.peg.6582 or Soil724D2|Soil724D2.peg.6519 or Soil724D2|Soil724D2.peg.5500 | -
R12215_c | H2O + 5-aminopentanal + Nicotinamide adenine dinucleotide ⇌ H+ + Nicotinamide adenine dinucleotide - reduced + 5-Aminopentanoate | cytosol | - | Soil724D2|Soil724D2.peg.3711 or Soil724D2|Soil724D2.peg.1865 or Soil724D2|Soil724D2.peg.2018 or Soil724D2|Soil724D2.peg.1750 or Soil724D2|Soil724D2.peg.2375 | -